A KEGG organism pathway
Organism: Sporosarcina sp. P37 (Prokaryotes > Bacteria > Bacilli > Sporosarcina) (part 2 of 2)
Genes are placed on KEGG's reference pathway by orthology. The organism may not use every step.

Further reactions:
Acetaldehyde <=> Acetate. Acetaldehyde + NADP+ + H2O <=> Acetate + NADPH + H+ (R00711, EC 1.2.1.-). Catalysed by aldehyde dehydrogenase: SporoP37_08545, SporoP37_11985.
Glycolate <=> Glyoxylate. Glycolate + NAD+ <=> Glyoxylate + NADH + H+ (R00717, EC 1.1.1.26). Catalysed by glyoxylate reductase: SporoP37_11400.
Succinate <=> Succinyl-CoA. Succinyl-CoA + Acetate <=> Acetyl-CoA + Succinate (R10343, EC 2.8.3.18). Catalysed by succinyl-CoA:acetate CoA-transferase: SporoP37_11305.
(S)-Malate <=> Glyoxylate. (S)-Malate + CoA <=> Acetyl-CoA + H2O + Glyoxylate (R00472, EC 2.3.3.9). Catalysed by malate synthase: SporoP37_03815.
Pyruvate <=> Phosphoenolpyruvate. ATP + Pyruvate <=> ADP + Phosphoenolpyruvate (R00200, EC 2.7.1.40). Catalysed by pyruvate kinase: SporoP37_02940.
Pyruvate <=> Acetyl-CoA. Pyruvate + CoA + NAD+ <=> Acetyl-CoA + CO2 + NADH + H+ (R00209, EC 1.2.1.104). Catalysed by pyruvate dehydrogenase E1 component subunit alpha: SporoP37_13895; pyruvate dehydrogenase E1 component subunit beta: SporoP37_13900; dihydrolipoyl dehydrogenase: SporoP37_00845, SporoP37_01495, SporoP37_13910; pyruvate dehydrogenase E2 component (dihydrolipoyllysine-residue acetyltransferase): SporoP37_01480, SporoP37_13905.
Succinate semialdehyde <=> Succinate. Succinate semialdehyde + NAD+ + H2O <=> Succinate + NADH + H+ (R00713, EC 1.2.1.16). Catalysed by succinate-semialdehyde dehydrogenase / glutarate-semialdehyde dehydrogenase: gabD.
Succinate semialdehyde <=> Succinate. Succinate semialdehyde + NADP+ + H2O <=> Succinate + NADPH + H+ (R00714, EC 1.2.1.16, 1.2.1.79). Catalysed by succinate-semialdehyde dehydrogenase / glutarate-semialdehyde dehydrogenase: gabD.
(S)-3-Hydroxybutanoyl-CoA <=> Acetoacetyl-CoA. (S)-3-Hydroxybutanoyl-CoA + NADP+ <=> Acetoacetyl-CoA + NADPH + H+ (R01976, EC 1.1.1.157). Catalysed by 3-hydroxybutyryl-CoA dehydrogenase: SporoP37_11760.
L-Glutamate <=> 2-Oxoglutarate. L-Glutamate + NAD+ + H2O <=> 2-Oxoglutarate + Ammonia + NADH + H+ (R00243, EC 1.4.1.2). Catalysed by glutamate dehydrogenase: SporoP37_04370.
2-Oxoglutarate <=> Succinyl-CoA. 2-Oxoglutarate + CoA + NAD+ <=> Succinyl-CoA + CO2 + NADH + H+ (R08549, EC 1.2.1.105). Catalysed by 2-oxoglutarate dehydrogenase E1 component: SporoP37_01305; dihydrolipoyl dehydrogenase: SporoP37_00845, SporoP37_01495, SporoP37_13910; 2-oxoglutarate dehydrogenase E2 component (dihydrolipoamide succinyltransferase): SporoP37_01300.
L-Glutamyl-tRNA(Glu) <=> (S)-4-Amino-5-oxopentanoate. L-Glutamyl-tRNA(Glu) + NADPH + H+ <=> (S)-4-Amino-5-oxopentanoate + tRNA(Glu) + NADP+ (R04109, EC 1.2.1.70). Catalysed by glutamyl-tRNA reductase: SporoP37_02285.
(S)-4-Amino-5-oxopentanoate <=> 5-Aminolevulinate. 5-Aminolevulinate <=> (S)-4-Amino-5-oxopentanoate (R02272, EC 5.4.3.8). Catalysed by glutamate-1-semialdehyde 2,1-aminomutase: SporoP37_02260, SporoP37_05745.
5-Aminolevulinate <=> Porphobilinogen. 2 5-Aminolevulinate <=> Porphobilinogen + 2 H2O (R00036, EC 4.2.1.24). Catalysed by porphobilinogen synthase: SporoP37_02265.
Porphobilinogen <=> Hydroxymethylbilane. 4 Porphobilinogen + H2O <=> Hydroxymethylbilane + 4 Ammonia (R00084, EC 2.5.1.61). Catalysed by hydroxymethylbilane synthase: SporoP37_02275.
Hydroxymethylbilane <=> Uroporphyrinogen III. Hydroxymethylbilane <=> Uroporphyrinogen III + H2O (R03165, EC 4.2.1.75). Catalysed by uroporphyrinogen-III synthase: SporoP37_02270.
Uroporphyrinogen III <=> Precorrin 2. 2 S-Adenosyl-L-methionine + Uroporphyrinogen III <=> 2 S-Adenosyl-L-homocysteine + Precorrin 2 (R03194, EC 2.1.1.107). Catalysed by uroporphyrin-III C-methyltransferase: SporoP37_05925, SporoP37_08120.
Isocitrate <=> Glyoxylate. Isocitrate <=> Succinate + Glyoxylate (R00479, EC 4.1.3.1). Catalysed by isocitrate/methylisocitrate lyase: SporoP37_12895.
3-Phospho-D-glycerate <=> 3-Phosphonooxypyruvate. 3-Phospho-D-glycerate + NAD+ <=> 3-Phosphonooxypyruvate + NADH + H+ (R01513, EC 1.1.1.95). Catalysed by D-3-phosphoglycerate dehydrogenase / 2-oxoglutarate reductase: SporoP37_03665.
Glycerone phosphate <=> Methylglyoxal. Glycerone phosphate <=> Methylglyoxal + Orthophosphate (R01016, EC 4.2.3.3). Catalysed by methylglyoxal synthase: SporoP37_05490.
D-Ribose 5-phosphate <=> 5-Phospho-alpha-D-ribose 1-diphosphate. ATP + D-Ribose 5-phosphate <=> AMP + 5-Phospho-alpha-D-ribose 1-diphosphate (R01049, EC 2.7.6.1). Catalysed by ribose-phosphate pyrophosphokinase: SporoP37_09985.
Glutaryl-CoA <=> Glutaconyl-1-CoA. Glutaryl-CoA + Acceptor <=> Glutaconyl-1-CoA + Reduced acceptor (R05579, EC 1.3.99.32). Catalysed by glutaryl-CoA dehydrogenase (non-decarboxylating): SporoP37_11435.
D-Lysine <=> 6-Amino-2-oxohexanoate. D-Lysine + 2-Oxo acid <=> 6-Amino-2-oxohexanoate + D-Amino acid (R02851, EC 2.6.1.21). Catalysed by D-alanine transaminase: SporoP37_03240.
L-Serine <=> O-Acetyl-L-serine. L-Serine + Acetyl-CoA <=> O-Acetyl-L-serine + CoA (R00586, EC 2.3.1.30). Catalysed by serine O-acetyltransferase: SporoP37_08450.
Hydrogen sulfide + O-Acetyl-L-serine <=> Acetate + L-Cysteine. O-Acetyl-L-serine + Hydrogen sulfide <=> L-Cysteine + Acetate (R00897, EC 2.5.1.47). Catalysed by cysteine synthase: SporoP37_03345, SporoP37_10100.
L-Serine <=> 5,10-Methylenetetrahydromethanopterin. L-Serine + 5,6,7,8-Tetrahydromethanopterin <=> 5,10-Methylenetetrahydromethanopterin + Glycine + H2O (R09099, EC 2.1.2.1). Catalysed by glycine hydroxymethyltransferase: SporoP37_11895.
2-Phospho-D-glycerate <=> 3-Phospho-D-glycerate (R01518, EC 5.4.2.11, 5.4.2.12). Catalysed by 2,3-bisphosphoglycerate-independent phosphoglycerate mutase: SporoP37_05180; 2,3-bisphosphoglycerate-dependent phosphoglycerate mutase: SporoP37_06740.
Formate <=> CO2. Formate + NAD+ <=> H+ + CO2 + NADH (R00519, EC 1.17.1.9). Catalysed by formate dehydrogenase major subunit: SporoP37_15095.
2,3-Dihydroxytoluene <=> 2-Hydroxy-6-keto-2,4-heptadienoate. 2,3-Dihydroxytoluene + Oxygen <=> 2-Hydroxy-6-keto-2,4-heptadienoate (R04089, EC 1.13.11.2). Catalysed by catechol 2,3-dioxygenase: SporoP37_03775.
S-(Hydroxymethyl)glutathione <=> S-Formylglutathione. S-(Hydroxymethyl)glutathione + NAD+ <=> S-Formylglutathione + NADH + H+ (R06983, EC 1.1.1.284). Catalysed by S-(hydroxymethyl)glutathione dehydrogenase / alcohol dehydrogenase: SporoP37_04830, SporoP37_09430.
S-Formylglutathione <=> Formate. S-Formylglutathione + H2O <=> Formate + Glutathione (R00527, EC 3.1.2.12). Catalysed by S-formylglutathione hydrolase: SporoP37_09435.
D-Gluconic acid <=> 2-Keto-D-gluconic acid. D-Gluconic acid + FAD <=> 2-Keto-D-gluconic acid + FADH2 (R01741, EC 1.1.99.3). Catalysed by gluconate 2-dehydrogenase alpha chain: SporoP37_00960, SporoP37_04735, SporoP37_04775; gluconate 2-dehydrogenase gamma chain: SporoP37_00955, SporoP37_04730, SporoP37_04780.
L-Aspartate 4-semialdehyde <=> (2S,4S)-4-Hydroxy-2,3,4,5-tetrahydrodipicolinate. L-Aspartate 4-semialdehyde + Pyruvate <=> (2S,4S)-4-Hydroxy-2,3,4,5-tetrahydrodipicolinate + H2O (R10147, EC 4.3.3.7). Catalysed by 4-hydroxy-tetrahydrodipicolinate synthase: SporoP37_09295, SporoP37_12425, SporoP37_14870.
3-Hydroxypimeloyl-CoA <=> 3-Oxopimeloyl-CoA. 3-Hydroxypimeloyl-CoA + NAD+ <=> 3-Oxopimeloyl-CoA + NADH + H+ (R05305, EC 1.1.1.35). Catalysed by 3-hydroxyacyl-CoA dehydrogenase: SporoP37_04665.
3-Oxopimeloyl-CoA <=> Glutaryl-CoA. 3-Oxopimeloyl-CoA + CoA <=> Glutaryl-CoA + Acetyl-CoA (R05586, EC 2.3.1.16). Catalysed by acetyl-CoA acyltransferase: SporoP37_04660.
Urea <=> HCO3- + Ammonia. Urea + 2 H2O <=> HCO3- + 2 Ammonia (R13420, EC 3.5.1.5). Catalysed by urease subunit alpha: SporoP37_08065; urease subunit beta: SporoP37_08070; urease subunit gamma: SporoP37_08075.
Ammonia <=> L-Glutamine. ATP + L-Glutamate + Ammonia <=> ADP + Orthophosphate + L-Glutamine (R00253, EC 6.3.1.2). Catalysed by glutamine synthetase: SporoP37_06170.
Acrylic acid <=> Acrylamide. Acrylic acid + Ammonia <=> Acrylamide + H2O (R05551, EC 3.5.1.4). Catalysed by amidase: SporoP37_10420.
3'-Phosphoadenylyl sulfate <=> Adenylyl sulfate. 3'-Phosphoadenylyl sulfate + H2O <=> Adenylyl sulfate + Orthophosphate (R00508, EC 3.1.3.7). Catalysed by bifunctional oligoribonuclease and PAP phosphatase NrnA: SporoP37_02980.
O-Succinyl-L-homoserine + Hydrogen sulfide <=> L-Homocysteine + Succinate (R01288, EC 2.5.1.48). Catalysed by cystathionine gamma-synthase: SporoP37_06620.
Thiosulfate <=> Sulfite. Thiosulfate + Cyanide ion <=> Sulfite + Thiocyanate (R01931, EC 2.8.1.1). Catalysed by thiosulfate/3-mercaptopyruvate sulfurtransferase: SporoP37_16060.
Parapyruvate <=> Pyruvate. Parapyruvate <=> 2 Pyruvate (R00008, EC 4.1.3.17). Catalysed by 4-hydroxy-4-methyl-2-oxoglutarate aldolase: SporoP37_11075.
4-Carboxy-4-hydroxy-2-oxoadipate <=> Pyruvate + Oxaloacetate. 4-Carboxy-4-hydroxy-2-oxoadipate <=> Oxaloacetate + Pyruvate (R00350, EC 4.1.3.17). Catalysed by 4-hydroxy-4-methyl-2-oxoglutarate aldolase: SporoP37_11075.
Ethanol <=> Acetaldehyde. Ethanol + NAD+ <=> Acetaldehyde + NADH + H+ (R00754, EC 1.1.1.1). Catalysed by S-(hydroxymethyl)glutathione dehydrogenase / alcohol dehydrogenase: SporoP37_04830, SporoP37_09430; alcohol dehydrogenase: SporoP37_11990.
D-Fructose 1-phosphate <=> Glycerone phosphate. D-Fructose 1-phosphate <=> Glycerone phosphate + D-Glyceraldehyde (R02568, EC 4.1.2.13). Catalysed by fructose-bisphosphate aldolase, class II: SporoP37_11805.
Butanal <=> Butanoyl-CoA. Butanal + CoA + NAD+ <=> Butanoyl-CoA + NADH + H+ (R01172, EC 1.2.1.10). Catalysed by acetaldehyde dehydrogenase (acetylating): SporoP37_08910.
L-Homoserine <=> O-Phospho-L-homoserine. ATP + L-Homoserine <=> ADP + O-Phospho-L-homoserine (R01771, EC 2.7.1.39). Catalysed by homoserine kinase: SporoP37_09720.
O-Phospho-L-homoserine <=> L-Threonine. O-Phospho-L-homoserine + H2O <=> L-Threonine + Orthophosphate (R01466, EC 4.2.3.1). Catalysed by threonine synthase: SporoP37_09130, SporoP37_09715.
L-Threonine <=> Glycine. L-Threonine <=> Glycine + Acetaldehyde (R00751, EC 4.1.2.48). Catalysed by threonine aldolase: SporoP37_01525.
L-Homoserine <=> L-Aspartate 4-semialdehyde. L-Homoserine + NAD+ <=> L-Aspartate 4-semialdehyde + NADH + H+ (R01773, EC 1.1.1.3). Catalysed by homoserine dehydrogenase: SporoP37_09710.
L-Homoserine <=> L-Aspartate 4-semialdehyde. L-Homoserine + NADP+ <=> L-Aspartate 4-semialdehyde + NADPH + H+ (R01775, EC 1.1.1.3). Catalysed by homoserine dehydrogenase: SporoP37_09710.
L-Homoserine <=> O-Succinyl-L-homoserine. Succinyl-CoA + L-Homoserine <=> CoA + O-Succinyl-L-homoserine (R01777, EC 2.3.1.46). Catalysed by homoserine O-succinyltransferase/O-acetyltransferase: SporoP37_03650.
4-Hydroxyphenylacetate <=> 3,4-Dihydroxyphenylacetate. 4-Hydroxyphenylacetate + Oxygen + NADH + H+ <=> 3,4-Dihydroxyphenylacetate + NAD+ + H2O (R02698, EC 1.14.14.9). Catalysed by 4-hydroxyphenylacetate 3-monooxygenase: SporoP37_08005.
meso-2,6-Diaminoheptanedioate <=> L-Lysine. meso-2,6-Diaminoheptanedioate <=> L-Lysine + CO2 (R00451, EC 4.1.1.20). Catalysed by diaminopimelate decarboxylase: SporoP37_15260.
2-Carboxy-2,5-dihydro-5-oxofuran-2-acetate <=> 2-Oxo-2,3-dihydrofuran-5-acetate. 2-Carboxy-2,5-dihydro-5-oxofuran-2-acetate <=> 2-Oxo-2,3-dihydrofuran-5-acetate + CO2 (R03470, EC 4.1.1.44). Catalysed by 4-carboxymuconolactone decarboxylase: SporoP37_03085, SporoP37_07140.
D-Allose 6-phosphate <=> D-Allulose 6-phosphate (R09030, EC 5.3.1.6). Catalysed by ribose 5-phosphate isomerase B: SporoP37_11885.
3-Hydroxy-3-(4-methylpent-3-en-1-yl)glutaryl-CoA <=> 7-Methyl-3-oxo-6-octenoyl-CoA. 3-Hydroxy-3-(4-methylpent-3-en-1-yl)glutaryl-CoA <=> 7-Methyl-3-oxo-6-octenoyl-CoA + Acetate (R08090, EC 4.1.3.4). Catalysed by hydroxymethylglutaryl-CoA lyase: SporoP37_07280, SporoP37_15055.
7-Methyl-3-oxo-6-octenoyl-CoA <=> 5-Methylhex-4-enoyl-CoA + Acetyl-CoA. 7-Methyl-3-oxo-6-octenoyl-CoA + CoA <=> 5-Methylhex-4-enoyl-CoA + Acetyl-CoA (R08091, EC 2.3.1.16). Catalysed by acetyl-CoA acyltransferase: SporoP37_04660.
5-Methyl-3-oxo-4-hexenoyl-CoA <=> 3-Methylcrotonyl-CoA. 5-Methyl-3-oxo-4-hexenoyl-CoA + CoA <=> 3-Methylcrotonyl-CoA + Acetyl-CoA (R08095, EC 2.3.1.16). Catalysed by acetyl-CoA acyltransferase: SporoP37_04660.
O-Phospho-L-serine <=> 3-Phosphonooxypyruvate. O-Phospho-L-serine + 2-Oxoglutarate <=> 3-Phosphonooxypyruvate + L-Glutamate (R04173, EC 2.6.1.52). Catalysed by phosphoserine aminotransferase: SporoP37_15075.
2,3,4,5-Tetrahydrodipicolinate <=> (2S,4S)-4-Hydroxy-2,3,4,5-tetrahydrodipicolinate. 2,3,4,5-Tetrahydrodipicolinate + NAD+ + H2O <=> (2S,4S)-4-Hydroxy-2,3,4,5-tetrahydrodipicolinate + NADH + H+ (R04198, EC 1.17.1.8). Catalysed by 4-hydroxy-tetrahydrodipicolinate reductase: SporoP37_15545.
2,3,4,5-Tetrahydrodipicolinate <=> (2S,4S)-4-Hydroxy-2,3,4,5-tetrahydrodipicolinate. 2,3,4,5-Tetrahydrodipicolinate + NADP+ + H2O <=> (2S,4S)-4-Hydroxy-2,3,4,5-tetrahydrodipicolinate + NADPH + H+ (R04199, EC 1.17.1.8). Catalysed by 4-hydroxy-tetrahydrodipicolinate reductase: SporoP37_15545.
N-Succinyl-LL-2,6-diaminoheptanedioate <=> N-Succinyl-2-L-amino-6-oxoheptanedioate. N-Succinyl-LL-2,6-diaminoheptanedioate + 2-Oxoglutarate <=> N-Succinyl-2-L-amino-6-oxoheptanedioate + L-Glutamate (R04475, EC 2.6.1.17). Catalysed by acetylornithine/N-succinyldiaminopimelate aminotransferase: SporoP37_03925.
3-Sulfocatechol <=> 2-Hydroxymuconate. 3-Sulfocatechol + Oxygen + H2O <=> 2-Hydroxymuconate + Sulfite (R07795, EC 1.13.11.2). Catalysed by catechol 2,3-dioxygenase: SporoP37_03775.
Chloroacetaldehyde <=> Chloroacetic acid. Chloroacetaldehyde + NAD+ + H2O <=> Chloroacetic acid + NADH + H+ (R05286, EC 1.2.1.3). Catalysed by aldehyde dehydrogenase (NAD+): SporoP37_01190, SporoP37_09290, SporoP37_13750.
Chloroacetic acid <=> Glycolate. Chloroacetic acid + H2O <=> Glycolate + Hydrochloric acid (R05287, EC 3.8.1.2). Catalysed by 2-haloacid dehalogenase: SporoP37_13225.
trans-3-Chloro-2-propene-1-ol <=> trans-3-Chloroallyl aldehyde. trans-3-Chloro-2-propene-1-ol + NAD+ <=> trans-3-Chloroallyl aldehyde + NADH + H+ (R05233, EC 1.1.1.1). Catalysed by S-(hydroxymethyl)glutathione dehydrogenase / alcohol dehydrogenase: SporoP37_04830, SporoP37_09430; alcohol dehydrogenase: SporoP37_11990.
trans-3-Chloroallyl aldehyde <=> trans-3-Chloroacrylic acid. trans-3-Chloroallyl aldehyde + H2O <=> trans-3-Chloroacrylic acid + 2 H+ (R05237, EC 1.2.1.3). Catalysed by aldehyde dehydrogenase (NAD+): SporoP37_01190, SporoP37_09290, SporoP37_13750.
cis-3-Chloro-2-propene-1-ol <=> cis-3-Chloroallyl aldehyde. cis-3-Chloro-2-propene-1-ol + NAD+ <=> cis-3-Chloroallyl aldehyde + NADH + H+ (R05234, EC 1.1.1.1). Catalysed by S-(hydroxymethyl)glutathione dehydrogenase / alcohol dehydrogenase: SporoP37_04830, SporoP37_09430; alcohol dehydrogenase: SporoP37_11990.
cis-3-Chloroallyl aldehyde <=> cis-3-Chloroacrylic acid. cis-3-Chloroallyl aldehyde + H2O <=> cis-3-Chloroacrylic acid + 2 H+ (R05238, EC 1.2.1.3). Catalysed by aldehyde dehydrogenase (NAD+): SporoP37_01190, SporoP37_09290, SporoP37_13750.
3-Vinylcatechol <=> 2-Hydroxy-6-oxoocta-2,4,7-trienoate. 3-Vinylcatechol + Oxygen <=> 2-Hydroxy-6-oxoocta-2,4,7-trienoate (R05404, EC 1.13.11.2). Catalysed by catechol 2,3-dioxygenase: SporoP37_03775.
Benzoylacetyl-CoA <=> Benzoyl-CoA. Benzoylacetyl-CoA + CoA <=> Benzoyl-CoA + Acetyl-CoA (R05506, EC 2.3.1.16). Catalysed by acetyl-CoA acyltransferase: SporoP37_04660.
4-Chlorocatechol <=> 5-Chloro-2-hydroxymuconic semialdehyde. 4-Chlorocatechol + Oxygen <=> 5-Chloro-2-hydroxymuconic semialdehyde (R05406, EC 1.13.11.2). Catalysed by catechol 2,3-dioxygenase: SporoP37_03775.
1-Hydroxymethylnaphthalene <=> 1-Naphthaldehyde. 1-Hydroxymethylnaphthalene + NAD+ <=> 1-Naphthaldehyde + NADH + H+ (R06917, EC 1.1.1.1). Catalysed by S-(hydroxymethyl)glutathione dehydrogenase / alcohol dehydrogenase: SporoP37_04830, SporoP37_09430; alcohol dehydrogenase: SporoP37_11990.
(2-Naphthyl)methanol <=> 2-Naphthaldehyde. (2-Naphthyl)methanol + NAD+ <=> 2-Naphthaldehyde + NADH + H+ (R06927, EC 1.1.1.1). Catalysed by S-(hydroxymethyl)glutathione dehydrogenase / alcohol dehydrogenase: SporoP37_04830, SporoP37_09430; alcohol dehydrogenase: SporoP37_11990.
2-Phenylacetamide <=> Phenylacetic acid. 2-Phenylacetamide + H2O <=> Phenylacetic acid + Ammonia (R02540, EC 3.5.1.4). Catalysed by amidase: SporoP37_10420.
Benzamide <=> Benzoate. Benzamide + H2O <=> Benzoate + Ammonia (R05590, EC 3.5.1.4). Catalysed by amidase: SporoP37_10420.
3,24-Dioxocholest-4-en-26-oyl-CoA <=> 3-Oxochol-4-en-24-oyl-CoA. 3,24-Dioxocholest-4-en-26-oyl-CoA + CoA <=> 3-Oxochol-4-en-24-oyl-CoA + Propanoyl-CoA (R13467, EC 2.3.1.16). Catalysed by acetyl-CoA acyltransferase: SporoP37_04660.
3,22-Dioxochol-4-en-24-oyl-CoA <=> 3-Oxopregnene-20-carboxyl-CoA. 3,22-Dioxochol-4-en-24-oyl-CoA + CoA <=> 3-Oxopregnene-20-carboxyl-CoA + Acetyl-CoA (R13471, EC 2.3.1.16). Catalysed by acetyl-CoA acyltransferase: SporoP37_04660.
3-[(3aS,4S,5R,7aS)-5-Hydroxy-7a-methyl-1-oxooctahydro-1H-inden-4-yl]-3-oxopropanoyl-CoA <=> (3aS,4S,5R,7aS)-5-Hydroxy-7a-methyl-1-oxooctahydro-1H-indene-4-carboxyl-CoA + Acetyl-CoA. 3-[(3aS,4S,5R,7aS)-5-Hydroxy-7a-methyl-1-oxooctahydro-1H-inden-4-yl]-3-oxopropanoyl-CoA + CoA <=> (3aS,4S,5R,7aS)-5-Hydroxy-7a-methyl-1-oxooctahydro-1H-indene-4-carboxyl-CoA + Acetyl-CoA (R13479, EC 2.3.1.16). Catalysed by acetyl-CoA acyltransferase: SporoP37_04660.
9-Carboxy-6-methyl-3,7-dioxononanoyl-CoA <=> 7-Carboxy-4-methyl-5-oxoheptanoyl-CoA. 9-Carboxy-6-methyl-3,7-dioxononanoyl-CoA + CoA <=> 7-Carboxy-4-methyl-5-oxoheptanoyl-CoA + Acetyl-CoA (R13483, EC 2.3.1.16). Catalysed by acetyl-CoA acyltransferase: SporoP37_04660.

This pathway is Microbial metabolism in diverse environments - Sporosarcina sp. P37.
KEGG pathway spop01120

Modules complete in this genome:
Ectoine biosynthesis, aspartate => ectoine (M00033)
Pentose phosphate pathway, non-oxidative phase, fructose-6P => ribose-5P (M00007)
Assimilatory sulfate reduction, sulfate => H2S (M00176)
Phosphate acetyltransferase-acetate kinase pathway, acetyl-CoA => acetate (M00579)
